C_acetobutylicum (DriesClose/Validation-PaRMMoSaHN): L-arginine degradation IX (arginine:pyruvate transaminase pathway)
Organism: an organism or community that the file does not name
4 reactions and 7 genes.

- Pyruvate + L-Arginine <=> L-Alanine + 2-Oxo-5-guanidinopentanoate in the cytosol. L-arginine:pyruvate aminotransferase (EC 2.6.1.84), encoded by BCPNCO_02110 or BCPNCO_08855 or BCPNCO_09390 or BCPNCO_12185.
- H+ + 2-Oxo-5-guanidinopentanoate => CO2 + 4-Guanidinobutanal in the cytosol. 2-oxo-5-Guanidinopentanoate carboxy-lyase (EC 4.1.1.75), encoded by BCPNCO_16165 or BCPNCO_18665.
- H2O + NAD + 4-Guanidinobutanal <=> 2 H+ + NADH + 4-Guanidinobutanoate in the cytosol. 4-Guanidinobutanal:NAD+ 1-oxidoreductase (EC 1.2.1.54), encoded by BCPNCO_18690.
- H2O + 4-Guanidinobutanoate => Urea + GABA in the cytosol. 4-Guanidinobutanoate amidinohydrolase (EC 3.5.3.7), no gene assigned.